PEP-dependent transporter in an organism or community that the file does not name
Subsystem of SRR9275024.asm1 (Gibbons-Lab/2021_microbiome_course_data), a genome-scale metabolic model of an organism or community that the file does not name. It holds 3 reactions and 2 genes.
The model file names no subsystems; reactions are grouped by the subsystem or pathway that their identifiers have in BiGG, VMH, KEGG or MetaCyc, so a group may be only a fragment of its pathway.

1. FUCpts
   L-fuculose [extracellular space] + Phosphoenolpyruvate [cytosol] -> L-Fuculose 1-phosphate [cytosol] + Pyruvate [cytosol]

2. GLCADpts
   Alpha D-glucose [extracellular space] + Phosphoenolpyruvate [cytosol] -> Alpha-D-glucose 6 phosphate [cytosol] + Pyruvate [cytosol]
   Genes: k141_69_15

3. D-sorbitol transport via PEP:Pyr PTS
   Phosphoenolpyruvate [cytosol] + D-Sorbitol [extracellular space] -> Pyruvate [cytosol] + D-Sorbitol 6-phosphate [cytosol]
   Genes: k141_31_62

Genes: k141_69_15, k141_31_62